One subsystem of AGORA2 Escherichia coli O104 H4 str Ec11 4986, a genome-scale metabolic model of Escherichia coli O104 H4 str Ec11 4986, version 2.01: 38 reactions and 70 genes.

reaction | equation | compartment | EC | gene rule | PMID
6-phospho-beta-glucosidase | H2O + Salicin 6-phosphate => 2-(Hydroxymethyl)phenol + D-Glucose 6-phosphate | cytosol | 3.2.1.86 | WP_000643236.1 or WP_001387034.1 or WP_000078722.1 or WP_000012618.1 or AK819_RS13710 or WP_000110337.1 or AK819_RS18865 or AK819_RS05600 | -
alpha-D-Glucose 6-phosphate ketol-isomerase | D-Glucose 6-phosphate <=> beta-D-glucose 6-phosphate | cytosol | 5.3.1.9 | AK819_RS20450 or WP_000789986.1 | -
beta-D-Glucose 6-phosphate ketol-isomerase | beta-D-glucose 6-phosphate <=> D-Fructose 6-phosphate | cytosol | 5.3.1.9 | AK819_RS20450 or WP_000789986.1 | -
Phosphofructokinase | ATP + D-Fructose 6-phosphate => ADP + D-Fructose 1,6-bisphosphate + H+ | cytosol | 2.7.1.11 | 1240762.3.1389_23.peg or 1240762.3.3956_22.peg | -
Fructose-Bisphosphate Aldolase | D-Fructose 1,6-bisphosphate <=> Dihydroxyacetone phosphate + Glyceraldehyde 3-phosphate | cytosol | 4.1.2.13 | 1240762.3.1885_4.peg or 1240762.3.2744_5.peg | -
Triose-Phosphate Isomerase | Dihydroxyacetone phosphate <=> Glyceraldehyde 3-phosphate | cytosol | 5.3.1.1 | 1240762.3.3959_45.peg | -
Glyceraldehyde-3-Phosphate Dehydrogenase | Glyceraldehyde 3-phosphate + NAD+ + phosphate <=> 3-Phospho-D-glyceroyl phosphate + H+ + NADH | cytosol | 1.2.1.12, 1.2.1.59 | 1240762.3.981_11.peg | -
Acylphosphatase | 3-Phospho-D-glyceroyl phosphate + H2O => 3-Phospho-D-glycerate + H+ + phosphate | cytosol | 3.6.1.7 | AK819_RS01740 | -
Phosphoglycerate Kinase | 3-Phospho-D-glycerate + ATP <=> 3-Phospho-D-glyceroyl phosphate + ADP | cytosol | 2.7.2.3 | 1240762.3.2745_30.peg | -
Diphosphoglyceromutase | 3-Phospho-D-glyceroyl phosphate <=> 2,3-bisphosphonato-D-glycerate(5-) + H+ | cytosol | 5.4.2.4 | AK819_RS09320 | -
Phosphoglycerate Mutase | D-Glycerate 2-phosphate <=> 3-Phospho-D-glycerate | cytosol | 5.4.2.1, 5.4.2.11, 5.4.2.12 | 1240762.3.4520_33.peg or 1240762.3.49_33.peg | -
Fructose-Bisphosphatase | D-Fructose 1,6-bisphosphate + H2O => D-Fructose 6-phosphate + phosphate | cytosol | 3.1.3.11 | 1240762.3.2754_10.peg or 1240762.3.3965_10.peg or 1240762.3.4317_8.peg | -
Glucose-6-Phosphate Isomerase | D-Glucose 6-phosphate <=> D-Fructose 6-phosphate | cytosol | 5.3.1.9 | 1240762.3.4068_27.peg | -
phosphoglucomutase | beta D-Glucose 1-phosphate <=> beta-D-glucose 6-phosphate | cytosol | 5.4.2.2 | (AK819_RS04660 or WP_000775799.1) or (WP_000775799.1 or AK819_RS04660) | -
Phosphoglucomutase | D-Glucose 1-phosphate <=> D-Glucose 6-phosphate | cytosol | 5.4.2.2, 5.4.2.5, 5.4.2.8 | (AK819_RS26195 or WP_000974363.1) or (AK819_RS04660 or WP_000775799.1) | -
Salicin 6 phosphate glucohydrolase | H2O + Salicin 6-phosphate => 2-(Hydroxymethyl)phenol + beta-D-glucose 6-phosphate | cytosol | 3.2.1.86 | AK819_RS12655 or (WP_001387034.1 or WP_000643236.1 or WP_000078722.1 or AK819_RS13710 or WP_000012618.1 or AK819_RS18865 or WP_000110337.1 or AK819_RS05600) or (AK819_RS05600 or WP_000110337.1 or AK819_RS18865 or WP_000012618.1 or AK819_RS13710 or WP_000078722.1 or WP_000643236.1 or WP_001387034.1) | -
Arbutin 6-phosphate glucohydrolase | Arbutin 6-phosphate + H2O => D-Glucose 6-phosphate + Hydroquinone | cytosol | 3.2.1.86 | AK819_RS13710 or WP_000012618.1 or AK819_RS18865 or WP_000110337.1 or AK819_RS05600 or WP_001387034.1 or WP_000643236.1 or WP_000078722.1 | -
Arbutin 6-phosphate glucohydrolase | Arbutin 6-phosphate + H2O => beta-D-glucose 6-phosphate + Hydroquinone | cytosol | 3.2.1.86 | AK819_RS12655 or (WP_000012618.1 or AK819_RS13710 or WP_000110337.1 or AK819_RS18865 or AK819_RS05600 or WP_000643236.1 or WP_001387034.1 or WP_000078722.1) or (WP_000110337.1 or AK819_RS18865 or WP_000012618.1 or AK819_RS13710 or AK819_RS05600 or WP_000643236.1 or WP_001387034.1 or WP_000078722.1) | -
alpha-D-Hexose 1-phosphate 1,6-phosphomutase | alpha-D-Hexose 1-phosphate <=> alpha-D-Hexose 6-phosphate | cytosol | - | WP_000775799.1 or AK819_RS04660 | -
alcohol dehydrogenase (ethanol) | Ethanol + NAD+ <=> Acetaldehyde + H+ + NADH | cytosol | 1.1.1.1, 1.1.1.71 | (AK819_RS21920 or WP_000737352.1 or AK819_RS17850 or WP_000061766.1 or AK819_RS19660 or AK819_RS28545 or WP_001386983.1 or AK819_RS03885 or AK819_RS24490 or AK819_RS05310) or (AK819_RS19660 or WP_001386983.1 or AK819_RS28545 or WP_000061766.1 or WP_000737352.1 or AK819_RS17850 or AK819_RS21920 or AK819_RS05310 or AK819_RS03885 or AK819_RS24490) | -
Aldehyde Dehydrogenase (Acetaldehyde, NAD) | Acetaldehyde + H2O + NAD+ => Acetate + 2 H+ + NADH | cytosol | 1.2.1.3, 1.2.1.5 | WP_000183978.1 or WP_000115944.1 or WP_000153502.1 or WP_001075711.1 | -
Acetyl Coenzyme A Synthetase | Acetate + ATP + CoA => Acetyl-CoA + AMP + Diphosphate | cytosol | 6.2.1.1 | AK819_RS20695 or WP_000078239.1 | -
pyruvate dehydrogenase (dihydrolipoamide) reversible | S-Acetyldihydrolipoamide + CoA <=> Acetyl-CoA + dihydrolipoamide | cytosol | 2.3.1.12 | AK819_RS23315 | -
pyruvate dehydrogenase (dihydrolipoamide dehydrogenase) | dihydrolipoamide + NAD+ => H+ + lipoamide + NADH | cytosol | 1.8.1.4 | AK819_RS23320 or AK819_RS23320 or AK819_RS24360 | -
aldehyde dehydrogenase D glyceraldehyde NAD | D-Glyceraldehyde + H2O + NAD+ => D-glycerate + 2 H+ + NADH | cytosol | - | WP_001075711.1 or WP_000153502.1 or WP_000183978.1 or WP_000115944.1 | -
6-phospho-beta-glucosidase | 6-Phospho-beta-D-glucosyl-(1,4)-D-glucose + H2O => D-Glucose 6-phosphate + D-glucose | cytosol | 3.2.1.86 | (AK819_RS18865 or WP_000110337.1 or AK819_RS13710 or WP_000012618.1 or AK819_RS05600 or WP_001387034.1 or WP_000643236.1 or WP_000078722.1) or (WP_001387034.1 or WP_000643236.1 or WP_000078722.1 or AK819_RS18865 or WP_000110337.1 or AK819_RS13710 or WP_000012618.1 or AK819_RS05600) | -
aldose 1-epimerase (glucose), reversible | beta D-glucose <=> D-glucose | cytosol | 5.1.3.3 | (AK819_RS00300 or AK819_RS19675) or AK819_RS00315 | -
Hexokinase (D-Glucose:ATP) | ATP + D-glucose => ADP + D-Glucose 6-phosphate + H+ | cytosol | 2.7.1.1, 2.7.1.2 | WP_000170346.1 or AK819_RS11125 | -
Enolase | D-Glycerate 2-phosphate <=> H2O + Phosphoenolpyruvate | cytosol | 4.2.1.11 | 1240762.3.2581_3.peg | -
Pyruvate Kinase | ADP + H+ + Phosphoenolpyruvate => ATP + Pyruvate | cytosol | 2.7.1.40 | 1240762.3.1288_36.peg or 1240762.3.1535_36.peg | -
L-Lactate Dehydrogenase | L-lactate + NAD+ <=> H+ + NADH + Pyruvate | cytosol | 1.1.1.27 | AK819_RS17960 or AK819_RS17960 | -
phosphoenolpyruvate synthase | ATP + H2O + Pyruvate => AMP + 2 H+ + Phosphoenolpyruvate + phosphate | cytosol | 2.7.9.2 | WP_000069375.1 or AK819_RS06670 | -
fructose-1-phosphate kinase | ATP + D-Fructose 1-phosphate => ADP + D-Fructose 1,6-bisphosphate + H+ | cytosol | 2.7.1.56 | ((WP_000091263.1 or AK819_RS09930) and unknown gene) or (AK819_RS00305 or WP_000053415.1) | -
Glucose-1-phosphatase, irreversible | D-Glucose 1-phosphate + H2O => D-glucose + phosphate | cytosol | - | AK819_RS01925 | -
glucose-1-phosphate adenylyltransferase | ATP + D-Glucose 1-phosphate + H+ => ADP alpha-D-glucoside(2-) + Diphosphate | cytosol | 2.7.7.27 | unknown gene and (WP_000253975.1 or AK819_RS16820) | -
ATPD-glucose 6-phosphotransferase | ATP + beta D-glucose => ADP + beta-D-glucose 6-phosphate + H+ | cytosol | 2.7.1.1 | AK819_RS11125 or WP_000170346.1 | -
3-Phospho-D-erythronate hydro-lyase | 3-Phospho-D-erythronate <=> H2O + Phosphoenol-4-deoxy-3-tetrulosonate | cytosol | - | WP_001255609.1 or AK819_RS10380 | -
Phosphofructokinase | ATP + D-Tagatose 6-phosphate => ADP + H+ + D-Tagatose 1,6-biphosphate | cytosol | 2.7.1.11 | (unknown gene and (WP_000091263.1 or AK819_RS09930)) or AK819_RS19865 or (AK819_RS00305 or WP_000053415.1) | -

Genes: WP_000643236.1, WP_001387034.1, WP_000078722.1, WP_000012618.1, AK819_RS13710, WP_000110337.1, AK819_RS18865, AK819_RS05600, AK819_RS12655, AK819_RS20695, WP_000078239.1, AK819_RS01740, WP_000775799.1, AK819_RS04660, AK819_RS21920, WP_000737352.1, AK819_RS17850, WP_000061766.1, AK819_RS19660, AK819_RS28545, WP_001386983.1, AK819_RS03885, AK819_RS24490, AK819_RS05310, WP_000183978.1, WP_000115944.1, WP_000153502.1, WP_001075711.1, AK819_RS09320, 1240762.3.2581_3.peg, 1240762.3.1885_4.peg, 1240762.3.2744_5.peg, 1240762.3.2754_10.peg, 1240762.3.3965_10.peg, 1240762.3.4317_8.peg, WP_000091263.1, AK819_RS09930, AK819_RS00305, WP_000053415.1, AK819_RS01925, AK819_RS20450, WP_000789986.1, AK819_RS00300, AK819_RS19675, AK819_RS00315, 1240762.3.981_11.peg, WP_000253975.1, AK819_RS16820, WP_000170346.1, AK819_RS11125, AK819_RS17960, AK819_RS23315, AK819_RS23320, AK819_RS24360, WP_001255609.1, AK819_RS10380, 1240762.3.1389_23.peg, 1240762.3.3956_22.peg, AK819_RS19865, 1240762.3.4068_27.peg, 1240762.3.2745_30.peg, 1240762.3.4520_33.peg, 1240762.3.49_33.peg, AK819_RS26195, WP_000974363.1, WP_000069375.1, AK819_RS06670, 1240762.3.1288_36.peg, 1240762.3.1535_36.peg, 1240762.3.3959_45.peg

Subsystem: Glycolysis/gluconeogenesis